L_sakei_subsp_sakei (behzadk/ParaGEM): Pentose phosphate pathway
Organism: an organism or community that the file does not name
8 reactions and 7 genes.
The model file names no subsystems; reactions are grouped by the subsystem or pathway that their identifiers have in BiGG, VMH, KEGG or MetaCyc, so a group may be only a fragment of its pathway.

1. 2-dehydro-3-deoxy-phosphogluconate aldolase (EDA), EC 4.1.2.55
   2-Dehydro-3-deoxy-D-gluconate 6-phosphate => Glyceraldehyde 3-phosphate + Pyruvate  (cytosol)

2. Transketolase (TKT2), EC 2.2.1.1
   D-Erythrose 4-phosphate + D-Xylulose 5-phosphate <=> D-Fructose 6-phosphate + Glyceraldehyde 3-phosphate  (cytosol)

3. Glucose 6-phosphate dehydrogenase (G6PDH2r), EC 1.1.1.49
   D-Glucose 6-phosphate + NADP+ <=> 6-phospho-D-glucono-1,5-lactone + H+ + NADPH  (cytosol)
   Genes: KRK70275_1

4. 6-phosphogluconolactonase (PGL), EC 3.1.1.31
   6-phospho-D-glucono-1,5-lactone + H2O => 6-Phospho-D-gluconate + H+  (cytosol)
   Genes: KRK70020_1

5. Phosphogluconate dehydrogenase (GND), EC 1.1.1.44
   6-Phospho-D-gluconate + NADP+ => CO2 + NADPH + D-Ribulose 5-phosphate  (cytosol)
   Genes: KRK71185_1 or KRK71543_1

6. Ribulose 5-phosphate 3-epimerase (RPE), EC 5.1.3.1
   D-Ribulose 5-phosphate <=> D-Xylulose 5-phosphate  (cytosol)
   Genes: KRK72029_1

7. Ribose-5-phosphate isomerase (RPI), EC 5.3.1.6
   Alpha-D-Ribose 5-phosphate <=> D-Ribulose 5-phosphate  (cytosol)
   Genes: KRK70733_1

8. Glucose 6 phosphate isomerase (G6PI), EC 5.3.1.9
   D-Glucose 6-phosphate <=> Beta D glucose 6 phosphate  (cytosol)
   Genes: KRK69653_1